One subsystem of BbovisT2Bo (maureencarey/paradigm), a genome-scale metabolic model of an organism or community that the file does not name: 11 reactions and 4 genes.
The model file names no subsystems; reactions are grouped by the subsystem or pathway that their identifiers have in BiGG, VMH, KEGG or MetaCyc, so a group may be only a fragment of its pathway.

reaction | equation | compartment | EC | gene rule | PMID
Fatty acid  CoA ligase  Iso C140 | ATP + CoA + Fatty acid (Iso-C14:0) → AMP + Iso C140 CoA + Diphosphate | cytoplasm | - | BBOV_III010400-t26_1-p1 or BBOV_IV000960-t26_1-p1 | -
Fatty acid  CoA ligase  anteiso C150 | ATP + CoA + Fatty acid (Anteiso-C15:0) → AMP + Anteiso C150 CoA + Diphosphate | cytoplasm | - | BBOV_III010400-t26_1-p1 or BBOV_IV000960-t26_1-p1 | -
Fatty acid  CoA ligase  Iso C160 | ATP + CoA + Fatty acid (iso-C16:0) → AMP + Iso C160 CoA + Diphosphate | cytoplasm | - | BBOV_III010400-t26_1-p1 or BBOV_IV000960-t26_1-p1 | -
Fatty acid  CoA ligase  Iso C170 | ATP + CoA + Fatty acid (Iso-C17:0) → AMP + Iso C170 CoA + Diphosphate | cytoplasm | - | BBOV_III010400-t26_1-p1 or BBOV_IV000960-t26_1-p1 | -
Fatty acid  CoA ligase  anteiso C170 | ATP + CoA + Fatty acid (Anteiso-C17:0) → AMP + Anteiso C170 CoA + Diphosphate | cytoplasm | - | BBOV_III010400-t26_1-p1 or BBOV_IV000960-t26_1-p1 | -
B-ketoacyl synthetase (n-C14:0) | Acetyl-CoA + 17 H+ + 6 Malonyl CoA C24H33N7O19P3S + 12 NADPH → 6 CO2 + 7 CoA + 5 H2O + 12 NADP+ + Tetradecanoate (n-C14:0) | cytoplasm | 2.3.1.41 | BBOV_III007020-t26_1-p1 | -
Fatty acid  CoA ligase  anteiso C171 | ATP + CoA + Fatty acid (Anteiso-C17:1) → AMP + Anteiso C171 CoA + Diphosphate | cytoplasm | - | BBOV_III010400-t26_1-p1 or BBOV_IV000960-t26_1-p1 | -
Fatty acid  CoA ligase  Iso C161 | ATP + CoA + Fatty acid (Iso-C16:1) → AMP + Iso C161 CoA + Diphosphate | cytoplasm | - | BBOV_III010400-t26_1-p1 or BBOV_IV000960-t26_1-p1 | -
Fatty acid  CoA ligase  Iso C150 | ATP + CoA + Fatty acid (Iso-C15:0) → AMP + Iso C150 CoA + Diphosphate | cytoplasm | - | BBOV_III010400-t26_1-p1 or BBOV_IV000960-t26_1-p1 | -
Fatty acid  CoA ligase  Iso C171 | ATP + CoA + Fatty acid (Iso-C17:1) → AMP + Iso C171 CoA + Diphosphate | cytoplasm | - | BBOV_III010400-t26_1-p1 or BBOV_IV000960-t26_1-p1 | -
Di trans poly cis Decaprenyl diphosphateisopentenyl diphosphate undecaprenylcistransferase | 7 Isopentenyl diphosphate + Trans trans cis Geranylgeranyl pyrophosphate → Di trans poly cis Undecaprenyl diphosphate + 7 Diphosphate | cytoplasm | - | BBOV_IV002310-t26_1-p1 | -

Genes: BBOV_III010400-t26_1-p1, BBOV_IV000960-t26_1-p1, BBOV_III007020-t26_1-p1, BBOV_IV002310-t26_1-p1

Subsystem: Lipids